One subsystem of AGORA2 Clostridium bolteae 90A9, a genome-scale metabolic model of Clostridium bolteae 90A9, version 2.01: 12 reactions and 26 genes.

reaction | equation | compartment | EC | gene rule | PMID
Carbamoyl-Phosphate Synthase (Glutamine-Hydrolysing) | 2 ATP + L-glutamine + H2O + Bicarbonate => 2 ADP + Carbamoyl phosphate + L-glutamate + 2 H+ + phosphate | cytosol | 6.3.5.5 | (carB [HMPREF1085_RS27345] or HMPREF1085_RS23675) and HMPREF1085_RS27340 | -
aspartate carbamoyltransferase | L-aspartate + Carbamoyl phosphate => N-Carbamoyl-L-aspartate + H+ + phosphate | cytosol | 2.1.3.2 | (pyrB [HMPREF1085_RS07455] or pyrB [WP_002564514.1]) or HMPREF1085_RS07460 or (ptcA [WP_002576037.1] or ptcA [HMPREF1085_RS14520]) | -
Dihydroorotase | (S)-dihydroorotate + H2O <=> N-Carbamoyl-L-aspartate + H+ | cytosol | 3.5.2.3 | HMPREF1085_RS19315 | -
CTP Synthase (Glutamine) | ATP + L-glutamine + H2O + UTP => ADP + CTP + L-glutamate + 2 H+ + phosphate | cytosol | 6.3.4.2 | HMPREF1085_RS27140 or (HMPREF1085_RS13125 or HMPREF1085_RS13125 [WP_002575803.1]) | -
dihydoorotic acid dehydrogenase (quinone8) | (S)-dihydroorotate + Ubiquinone-8 => Orotate + Ubiquinol-8 | cytosol | 1.3.5.2 | (HMPREF1085_RS10040 and HMPREF1085_RS10035) or HMPREF1085_RS10040 [WP_002575298.1] | -
Orotidine-5-phosphate pyrophosphate phosphoribosyltransferase | Orotate + 5-Phospho-alpha-D-ribose 1-diphosphate => Orotidine 5-phosphate + Diphosphate | cytosol | 2.4.2.10 | (pyrE [WP_002565046.1] or pyrE [HMPREF1085_RS10030] or HMPREF1085_RS27150 [WP_002578016.1]) or (purF [HMPREF1085_RS04755] or WP_034556588.1 or HMPREF1085_RS10795 [WP_002565194.1] or HMPREF1085_RS04320 or HMPREF1085_RS04320 [WP_002574394.1] or HMPREF1085_RS10800 [WP_002565195.1]) | -
Orotidine-5-Phosphate Decarboxylase | H+ + Orotidine 5-phosphate => CO2 + UMP | cytosol | 4.1.1.23 | pyrF [WP_002575299.1] or pyrF [HMPREF1085_RS10045] | -
dihydroorotic acid (menaquinone-8) | (S)-dihydroorotate + Menaquinone 8 => Menaquinol 8 + Orotate | cytosol | 1.3.5.2 | (HMPREF1085_RS10035 and HMPREF1085_RS10040) or HMPREF1085_RS10040 [WP_002575298.1] | -
Uridine Kinase (ATP:Uridine) | ATP + Uridine => ADP + H+ + UMP | cytosol | 2.7.1.213, 2.7.1.48 | HMPREF1085_RS08340 or HMPREF1085_RS08340 [WP_002574997.1] | -
uridine kinase (GTP:Uridine) | GTP + Uridine => GDP + H+ + UMP | cytosol | 2.7.1.48 | HMPREF1085_RS08340 [WP_002574997.1] or HMPREF1085_RS08340 | -
uridine kinase (ITP:Uridine) | ITP(3-) + Uridine => H+ + IDP(3-) + UMP | cytosol | 2.7.1.48 | HMPREF1085_RS08340 [WP_002574997.1] or HMPREF1085_RS08340 | -
yUMP synthetase | alpha-D-Ribose 5-phosphate + uracil <=> H2O + Pseudouridine 5-phosphate | cytosol | 4.2.1.70 | ((truA [HMPREF1085_RS02660] or truA [HMPREF1085_RS16765] or truA [WP_002574113.1] or truA [WP_002576414.1]) and truB [HMPREF1085_RS02535]) or (HMPREF1085_RS05335 and unknown genes and (HMPREF1085_RS06025 or HMPREF1085_RS03635) and HMPREF1085_RS05315) | -

Genes: pyrB, HMPREF1085_RS07460, ptcA, carB, HMPREF1085_RS23675, HMPREF1085_RS27340, HMPREF1085_RS27140, HMPREF1085_RS13125, HMPREF1085_RS10040, HMPREF1085_RS10035, HMPREF1085_RS19315, pyrF, pyrE, HMPREF1085_RS27150, purF, WP_034556588.1, HMPREF1085_RS10795, HMPREF1085_RS04320, HMPREF1085_RS10800, HMPREF1085_RS08340, truA, truB, HMPREF1085_RS05335, HMPREF1085_RS06025, HMPREF1085_RS03635, HMPREF1085_RS05315

Subsystem: Pyrimidine synthesis